# Apolipoprotein E (gene APOE, UniProt P02649, HMDBP01986, locus 19q13.2); also called Apo-E (part 7 of 36)

Organism: Homo sapiens

## Associated metabolites
TG(18:0/18:0/18:3(9Z,12Z,15Z)) (PMID 22347399); TG(18:0/18:0/18:4(6Z,9Z,12Z,15Z)) (PMID 22347399); TG(18:0/18:0/20:4(8Z,11Z,14Z,17Z)) (PMID 22347399); TG(18:0/18:0/20:5(5Z,8Z,11Z,14Z,17Z)) (PMID 22347399); TG(18:0/18:0/22:5(7Z,10Z,13Z,16Z,19Z)) (PMID 22347399); TG(18:0/18:0/22:6(4Z,7Z,10Z,13Z,16Z,19Z)) (PMID 22347399); TG(18:0/18:0/O-18:0) (PMID 22347399); TG(18:0/20:0/18:0) (PMID 22347399); TG(18:0/20:0/22:0) (PMID 22347399); TG(18:0/20:0/24:0) (PMID 22347399); TG(18:0/20:0/14:1(9Z)) (PMID 22347399); TG(18:0/20:0/16:1(9Z)) (PMID 22347399); TG(18:0/20:0/18:1(11Z)) (PMID 22347399); TG(18:0/20:0/18:1(9Z)) (PMID 22347399); TG(18:0/20:0/20:3(5Z,8Z,11Z)) (PMID 22347399); TG(18:0/20:0/22:1(13Z)) (PMID 22347399); TG(18:0/20:0/24:1(15Z)) (PMID 22347399); TG(18:0/20:0/18:2(9Z,12Z)) (PMID 22347399); TG(18:0/20:0/18:3(6Z,9Z,12Z)) (PMID 22347399); TG(18:0/20:0/20:2n6) (PMID 22347399); TG(18:0/20:0/20:3n6) (PMID 22347399); TG(18:0/20:0/22:2(13Z,16Z)) (PMID 22347399); TG(18:0/20:0/22:4(7Z,10Z,13Z,16Z)) (PMID 22347399); TG(18:0/20:0/22:5(4Z,7Z,10Z,13Z,16Z)) (PMID 22347399); TG(18:0/20:0/18:3(9Z,12Z,15Z)) (PMID 22347399); TG(18:0/20:0/18:4(6Z,9Z,12Z,15Z)) (PMID 22347399); TG(18:0/20:0/20:4(8Z,11Z,14Z,17Z)) (PMID 22347399); TG(18:0/20:0/20:5(5Z,8Z,11Z,14Z,17Z)) (PMID 22347399); TG(18:0/20:0/22:5(7Z,10Z,13Z,16Z,19Z)) (PMID 22347399); TG(18:0/20:0/22:6(4Z,7Z,10Z,13Z,16Z,19Z)) (PMID 22347399); TG(18:0/20:0/O-18:0) (PMID 22347399); TG(18:0/22:0/18:0) (PMID 22347399); TG(18:0/22:0/20:0) (PMID 22347399); TG(18:0/22:0/22:0) (PMID 22347399); TG(18:0/22:0/24:0) (PMID 22347399); TG(18:0/22:0/14:1(9Z)) (PMID 22347399); TG(18:0/22:0/16:1(9Z)) (PMID 22347399); TG(18:0/22:0/18:1(11Z)) (PMID 22347399); TG(18:0/22:0/18:1(9Z)) (PMID 22347399); TG(18:0/22:0/20:1(11Z)) (PMID 22347399); TG(18:0/22:0/20:3(5Z,8Z,11Z)) (PMID 22347399); TG(18:0/22:0/22:1(13Z)) (PMID 22347399); TG(18:0/22:0/24:1(15Z)) (PMID 22347399); TG(18:0/22:0/18:2(9Z,12Z)) (PMID 22347399); TG(18:0/22:0/18:3(6Z,9Z,12Z)) (PMID 22347399); TG(18:0/22:0/20:2n6) (PMID 22347399); TG(18:0/22:0/20:3n6) (PMID 22347399); TG(18:0/22:0/20:4(5Z,8Z,11Z,14Z)) (PMID 22347399); TG(18:0/22:0/22:2(13Z,16Z)) (PMID 22347399); TG(18:0/22:0/22:4(7Z,10Z,13Z,16Z)) (PMID 22347399); TG(18:0/22:0/22:5(4Z,7Z,10Z,13Z,16Z)) (PMID 22347399); TG(18:0/22:0/18:3(9Z,12Z,15Z)) (PMID 22347399); TG(18:0/22:0/18:4(6Z,9Z,12Z,15Z)) (PMID 22347399); TG(18:0/22:0/20:4(8Z,11Z,14Z,17Z)) (PMID 22347399); TG(18:0/22:0/20:5(5Z,8Z,11Z,14Z,17Z)) (PMID 22347399); TG(18:0/22:0/22:5(7Z,10Z,13Z,16Z,19Z)) (PMID 22347399); TG(18:0/22:0/22:6(4Z,7Z,10Z,13Z,16Z,19Z)) (PMID 22347399); TG(18:0/22:0/O-18:0) (PMID 22347399); TG(18:0/24:0/18:0) (PMID 22347399); TG(18:0/24:0/20:0) (PMID 22347399); TG(18:0/24:0/22:0) (PMID 22347399); TG(18:0/24:0/24:0) (PMID 22347399); TG(18:0/24:0/14:1(9Z)) (PMID 22347399); TG(18:0/24:0/16:1(9Z)) (PMID 22347399); TG(18:0/24:0/18:1(11Z)) (PMID 22347399); TG(18:0/24:0/18:1(9Z)) (PMID 22347399); TG(18:0/24:0/20:1(11Z)) (PMID 22347399); TG(18:0/24:0/20:3(5Z,8Z,11Z)) (PMID 22347399); TG(18:0/24:0/22:1(13Z)) (PMID 22347399); TG(18:0/24:0/24:1(15Z)) (PMID 22347399); TG(18:0/24:0/18:2(9Z,12Z)) (PMID 22347399); TG(18:0/24:0/18:3(6Z,9Z,12Z)) (PMID 22347399); TG(18:0/24:0/20:2n6) (PMID 22347399); TG(18:0/24:0/20:3n6) (PMID 22347399); TG(18:0/24:0/20:4(5Z,8Z,11Z,14Z)) (PMID 22347399); TG(18:0/24:0/22:2(13Z,16Z)) (PMID 22347399); TG(18:0/24:0/22:4(7Z,10Z,13Z,16Z)) (PMID 22347399); TG(18:0/24:0/22:5(4Z,7Z,10Z,13Z,16Z)) (PMID 22347399); TG(18:0/24:0/18:3(9Z,12Z,15Z)) (PMID 22347399); TG(18:0/24:0/18:4(6Z,9Z,12Z,15Z)) (PMID 22347399); TG(18:0/24:0/20:4(8Z,11Z,14Z,17Z)) (PMID 22347399); TG(18:0/24:0/20:5(5Z,8Z,11Z,14Z,17Z)) (PMID 22347399); TG(18:0/24:0/22:5(7Z,10Z,13Z,16Z,19Z)) (PMID 22347399); TG(18:0/24:0/22:6(4Z,7Z,10Z,13Z,16Z,19Z)) (PMID 22347399); TG(18:0/24:0/O-18:0) (PMID 22347399); TG(18:0/14:1(9Z)/18:0) (PMID 22347399); TG(18:0/14:1(9Z)/20:0) (PMID 22347399); TG(18:0/14:1(9Z)/22:0) (PMID 22347399); TG(18:0/14:1(9Z)/24:0) (PMID 22347399); TG(18:0/14:1(9Z)/14:1(9Z)) (PMID 22347399); TG(18:0/14:1(9Z)/16:1(9Z)) (PMID 22347399); TG(18:0/14:1(9Z)/18:1(11Z)) (PMID 22347399); TG(18:0/14:1(9Z)/18:1(9Z)) (PMID 22347399); TG(18:0/14:1(9Z)/20:1(11Z)) (PMID 22347399); TG(18:0/14:1(9Z)/20:3(5Z,8Z,11Z)) (PMID 22347399); TG(18:0/14:1(9Z)/22:1(13Z)) (PMID 22347399); TG(18:0/14:1(9Z)/24:1(15Z)) (PMID 22347399); TG(18:0/14:1(9Z)/18:2(9Z,12Z)) (PMID 22347399); TG(18:0/14:1(9Z)/18:3(6Z,9Z,12Z)) (PMID 22347399); TG(18:0/14:1(9Z)/20:2n6) (PMID 22347399); TG(18:0/14:1(9Z)/20:3n6) (PMID 22347399); TG(18:0/14:1(9Z)/20:4(5Z,8Z,11Z,14Z)) (PMID 22347399); TG(18:0/14:1(9Z)/22:2(13Z,16Z)) (PMID 22347399); TG(18:0/14:1(9Z)/22:4(7Z,10Z,13Z,16Z)) (PMID 22347399); TG(18:0/14:1(9Z)/22:5(4Z,7Z,10Z,13Z,16Z)) (PMID 22347399); TG(18:0/14:1(9Z)/18:3(9Z,12Z,15Z)) (PMID 22347399); TG(18:0/14:1(9Z)/18:4(6Z,9Z,12Z,15Z)) (PMID 22347399); TG(18:0/14:1(9Z)/20:4(8Z,11Z,14Z,17Z)) (PMID 22347399); TG(18:0/14:1(9Z)/20:5(5Z,8Z,11Z,14Z,17Z)) (PMID 22347399); TG(18:0/14:1(9Z)/22:5(7Z,10Z,13Z,16Z,19Z)) (PMID 22347399); TG(18:0/14:1(9Z)/22:6(4Z,7Z,10Z,13Z,16Z,19Z)) (PMID 22347399); TG(18:0/14:1(9Z)/O-18:0) (PMID 22347399); TG(18:0/16:1(9Z)/18:0) (PMID 22347399); TG(18:0/16:1(9Z)/20:0) (PMID 22347399); TG(18:0/16:1(9Z)/22:0) (PMID 22347399); TG(18:0/16:1(9Z)/24:0) (PMID 22347399); TG(18:0/16:1(9Z)/14:1(9Z)) (PMID 22347399); TG(18:0/16:1(9Z)/16:1(9Z)) (PMID 22347399); TG(18:0/16:1(9Z)/18:1(11Z)) (PMID 22347399); TG(18:0/16:1(9Z)/18:1(9Z)) (PMID 22347399); TG(18:0/16:1(9Z)/20:1(11Z)) (PMID 22347399); TG(18:0/16:1(9Z)/20:3(5Z,8Z,11Z)) (PMID 22347399); TG(18:0/16:1(9Z)/22:1(13Z)) (PMID 22347399); TG(18:0/16:1(9Z)/24:1(15Z)) (PMID 22347399); TG(18:0/16:1(9Z)/18:2(9Z,12Z)) (PMID 22347399); TG(18:0/16:1(9Z)/18:3(6Z,9Z,12Z)) (PMID 22347399); TG(18:0/16:1(9Z)/20:2n6) (PMID 22347399); TG(18:0/16:1(9Z)/20:3n6) (PMID 22347399); TG(18:0/16:1(9Z)/20:4(5Z,8Z,11Z,14Z)) (PMID 22347399); TG(18:0/16:1(9Z)/22:2(13Z,16Z)) (PMID 22347399); TG(18:0/16:1(9Z)/22:4(7Z,10Z,13Z,16Z)) (PMID 22347399); TG(18:0/16:1(9Z)/22:5(4Z,7Z,10Z,13Z,16Z)) (PMID 22347399); TG(18:0/16:1(9Z)/18:3(9Z,12Z,15Z)) (PMID 22347399); TG(18:0/16:1(9Z)/18:4(6Z,9Z,12Z,15Z)) (PMID 22347399); TG(18:0/16:1(9Z)/20:4(8Z,11Z,14Z,17Z)) (PMID 22347399); TG(18:0/16:1(9Z)/20:5(5Z,8Z,11Z,14Z,17Z)) (PMID 22347399); TG(18:0/16:1(9Z)/22:5(7Z,10Z,13Z,16Z,19Z)) (PMID 22347399); TG(18:0/16:1(9Z)/22:6(4Z,7Z,10Z,13Z,16Z,19Z)) (PMID 22347399); TG(18:0/16:1(9Z)/O-18:0) (PMID 22347399); TG(18:0/18:1(11Z)/18:0) (PMID 22347399); TG(18:0/18:1(11Z)/20:0) (PMID 22347399); TG(18:0/18:1(11Z)/22:0) (PMID 22347399); TG(18:0/18:1(11Z)/24:0) (PMID 22347399); TG(18:0/18:1(11Z)/14:1(9Z)) (PMID 22347399); TG(18:0/18:1(11Z)/16:1(9Z)) (PMID 22347399); TG(18:0/18:1(11Z)/18:1(11Z)) (PMID 22347399); TG(18:0/18:1(11Z)/18:1(9Z)) (PMID 22347399); TG(18:0/18:1(11Z)/20:1(11Z)) (PMID 22347399); TG(18:0/18:1(11Z)/20:3(5Z,8Z,11Z)) (PMID 22347399); TG(18:0/18:1(11Z)/22:1(13Z)) (PMID 22347399); TG(18:0/18:1(11Z)/24:1(15Z)) (PMID 22347399); TG(18:0/18:1(11Z)/18:2(9Z,12Z)) (PMID 22347399); TG(18:0/18:1(11Z)/18:3(6Z,9Z,12Z)) (PMID 22347399); TG(18:0/18:1(11Z)/20:2n6) (PMID 22347399); TG(18:0/18:1(11Z)/20:3n6) (PMID 22347399); TG(18:0/18:1(11Z)/20:4(5Z,8Z,11Z,14Z)) (PMID 22347399); TG(18:0/18:1(11Z)/22:2(13Z,16Z)) (PMID 22347399); TG(18:0/18:1(11Z)/22:4(7Z,10Z,13Z,16Z)) (PMID 22347399); TG(18:0/18:1(11Z)/22:5(4Z,7Z,10Z,13Z,16Z)) (PMID 22347399); TG(18:0/18:1(11Z)/18:3(9Z,12Z,15Z)) (PMID 22347399); TG(18:0/18:1(11Z)/18:4(6Z,9Z,12Z,15Z)) (PMID 22347399); TG(18:0/18:1(11Z)/20:4(8Z,11Z,14Z,17Z)) (PMID 22347399); TG(18:0/18:1(11Z)/20:5(5Z,8Z,11Z,14Z,17Z)) (PMID 22347399); TG(18:0/18:1(11Z)/22:5(7Z,10Z,13Z,16Z,19Z)) (PMID 22347399); TG(18:0/18:1(11Z)/22:6(4Z,7Z,10Z,13Z,16Z,19Z)) (PMID 22347399); TG(18:0/18:1(11Z)/O-18:0) (PMID 22347399); TG(18:0/18:1(9Z)/18:0) (PMID 22347399); TG(18:0/18:1(9Z)/22:0) (PMID 22347399); TG(18:0/18:1(9Z)/24:0) (PMID 22347399); TG(18:0/18:1(9Z)/14:1(9Z)) (PMID 22347399); TG(18:0/18:1(9Z)/16:1(9Z)) (PMID 22347399); TG(18:0/18:1(9Z)/18:1(11Z)) (PMID 22347399); TG(18:0/18:1(9Z)/20:3(5Z,8Z,11Z)) (PMID 22347399); TG(18:0/18:1(9Z)/22:1(13Z)) (PMID 22347399); TG(18:0/18:1(9Z)/24:1(15Z)) (PMID 22347399); TG(18:0/18:1(9Z)/18:3(6Z,9Z,12Z)) (PMID 22347399); TG(18:0/18:1(9Z)/20:2n6) (PMID 22347399); TG(18:0/18:1(9Z)/20:3n6) (PMID 22347399); TG(18:0/18:1(9Z)/22:2(13Z,16Z)) (PMID 22347399); TG(18:0/18:1(9Z)/22:4(7Z,10Z,13Z,16Z)) (PMID 22347399); TG(18:0/18:1(9Z)/22:5(4Z,7Z,10Z,13Z,16Z)) (PMID 22347399); TG(18:0/18:1(9Z)/18:3(9Z,12Z,15Z)) (PMID 22347399); TG(18:0/18:1(9Z)/18:4(6Z,9Z,12Z,15Z)) (PMID 22347399); TG(18:0/18:1(9Z)/20:4(8Z,11Z,14Z,17Z)) (PMID 22347399); TG(18:0/18:1(9Z)/20:5(5Z,8Z,11Z,14Z,17Z)) (PMID 22347399); TG(18:0/18:1(9Z)/22:5(7Z,10Z,13Z,16Z,19Z)) (PMID 22347399); TG(18:0/18:1(9Z)/22:6(4Z,7Z,10Z,13Z,16Z,19Z)) (PMID 22347399); TG(18:0/18:1(9Z)/O-18:0) (PMID 22347399); TG(18:0/20:1(11Z)/18:0) (PMID 22347399); TG(18:0/20:1(11Z)/20:0) (PMID 22347399); TG(18:0/20:1(11Z)/22:0) (PMID 22347399); TG(18:0/20:1(11Z)/24:0) (PMID 22347399); TG(18:0/20:1(11Z)/14:1(9Z)) (PMID 22347399); TG(18:0/20:1(11Z)/16:1(9Z)) (PMID 22347399); TG(18:0/20:1(11Z)/18:1(11Z)) (PMID 22347399); TG(18:0/20:1(11Z)/18:1(9Z)) (PMID 22347399); TG(18:0/20:1(11Z)/20:3(5Z,8Z,11Z)) (PMID 22347399); TG(18:0/20:1(11Z)/22:1(13Z)) (PMID 22347399); TG(18:0/20:1(11Z)/24:1(15Z)) (PMID 22347399); TG(18:0/20:1(11Z)/18:2(9Z,12Z)) (PMID 22347399); TG(18:0/20:1(11Z)/18:3(6Z,9Z,12Z)) (PMID 22347399); TG(18:0/20:1(11Z)/20:2n6) (PMID 22347399); TG(18:0/20:1(11Z)/20:3n6) (PMID 22347399); TG(18:0/20:1(11Z)/22:2(13Z,16Z)) (PMID 22347399); TG(18:0/20:1(11Z)/22:4(7Z,10Z,13Z,16Z)) (PMID 22347399); TG(18:0/20:1(11Z)/22:5(4Z,7Z,10Z,13Z,16Z)) (PMID 22347399); TG(18:0/20:1(11Z)/18:3(9Z,12Z,15Z)) (PMID 22347399); TG(18:0/20:1(11Z)/18:4(6Z,9Z,12Z,15Z)) (PMID 22347399); TG(18:0/20:1(11Z)/20:4(8Z,11Z,14Z,17Z)) (PMID 22347399); TG(18:0/20:1(11Z)/20:5(5Z,8Z,11Z,14Z,17Z)) (PMID 22347399); TG(18:0/20:1(11Z)/22:5(7Z,10Z,13Z,16Z,19Z)) (PMID 22347399); TG(18:0/20:1(11Z)/22:6(4Z,7Z,10Z,13Z,16Z,19Z)) (PMID 22347399); TG(18:0/20:1(11Z)/O-18:0) (PMID 22347399); TG(18:0/20:3(5Z,8Z,11Z)/18:0) (PMID 22347399); TG(18:0/20:3(5Z,8Z,11Z)/20:0) (PMID 22347399); TG(18:0/20:3(5Z,8Z,11Z)/22:0) (PMID 22347399); TG(18:0/20:3(5Z,8Z,11Z)/24:0) (PMID 22347399); TG(18:0/20:3(5Z,8Z,11Z)/14:1(9Z)) (PMID 22347399); TG(18:0/20:3(5Z,8Z,11Z)/16:1(9Z)) (PMID 22347399); TG(18:0/20:3(5Z,8Z,11Z)/18:1(11Z)) (PMID 22347399); TG(18:0/20:3(5Z,8Z,11Z)/18:1(9Z)) (PMID 22347399); TG(18:0/20:3(5Z,8Z,11Z)/20:1(11Z)) (PMID 22347399); TG(18:0/20:3(5Z,8Z,11Z)/20:3(5Z,8Z,11Z)) (PMID 22347399); TG(18:0/20:3(5Z,8Z,11Z)/22:1(13Z)) (PMID 22347399); TG(18:0/20:3(5Z,8Z,11Z)/24:1(15Z)) (PMID 22347399); TG(18:0/20:3(5Z,8Z,11Z)/18:2(9Z,12Z)) (PMID 22347399); TG(18:0/20:3(5Z,8Z,11Z)/18:3(6Z,9Z,12Z)) (PMID 22347399); TG(18:0/20:3(5Z,8Z,11Z)/20:2n6) (PMID 22347399); TG(18:0/20:3(5Z,8Z,11Z)/20:3n6) (PMID 22347399); TG(18:0/20:3(5Z,8Z,11Z)/20:4(5Z,8Z,11Z,14Z)) (PMID 22347399); TG(18:0/20:3(5Z,8Z,11Z)/22:2(13Z,16Z)) (PMID 22347399); TG(18:0/20:3(5Z,8Z,11Z)/22:4(7Z,10Z,13Z,16Z)) (PMID 22347399); TG(18:0/20:3(5Z,8Z,11Z)/22:5(4Z,7Z,10Z,13Z,16Z)) (PMID 22347399); TG(18:0/20:3(5Z,8Z,11Z)/18:3(9Z,12Z,15Z)) (PMID 22347399); TG(18:0/20:3(5Z,8Z,11Z)/18:4(6Z,9Z,12Z,15Z)) (PMID 22347399); TG(18:0/20:3(5Z,8Z,11Z)/20:4(8Z,11Z,14Z,17Z)) (PMID 22347399); TG(18:0/20:3(5Z,8Z,11Z)/20:5(5Z,8Z,11Z,14Z,17Z)) (PMID 22347399); TG(18:0/20:3(5Z,8Z,11Z)/22:5(7Z,10Z,13Z,16Z,19Z)) (PMID 22347399); TG(18:0/20:3(5Z,8Z,11Z)/22:6(4Z,7Z,10Z,13Z,16Z,19Z)) (PMID 22347399); TG(18:0/20:3(5Z,8Z,11Z)/O-18:0) (PMID 22347399); TG(18:0/22:1(13Z)/18:0) (PMID 22347399); TG(18:0/22:1(13Z)/20:0) (PMID 22347399); TG(18:0/22:1(13Z)/22:0) (PMID 22347399); TG(18:0/22:1(13Z)/24:0) (PMID 22347399); TG(18:0/22:1(13Z)/14:1(9Z)) (PMID 22347399); TG(18:0/22:1(13Z)/16:1(9Z)) (PMID 22347399); TG(18:0/22:1(13Z)/18:1(11Z)) (PMID 22347399); TG(18:0/22:1(13Z)/18:1(9Z)) (PMID 22347399); TG(18:0/22:1(13Z)/20:1(11Z)) (PMID 22347399); TG(18:0/22:1(13Z)/20:3(5Z,8Z,11Z)) (PMID 22347399); TG(18:0/22:1(13Z)/22:1(13Z)) (PMID 22347399); TG(18:0/22:1(13Z)/24:1(15Z)) (PMID 22347399); TG(18:0/22:1(13Z)/18:2(9Z,12Z)) (PMID 22347399); TG(18:0/22:1(13Z)/18:3(6Z,9Z,12Z)) (PMID 22347399); TG(18:0/22:1(13Z)/20:2n6) (PMID 22347399); TG(18:0/22:1(13Z)/20:3n6) (PMID 22347399); TG(18:0/22:1(13Z)/20:4(5Z,8Z,11Z,14Z)) (PMID 22347399); TG(18:0/22:1(13Z)/22:2(13Z,16Z)) (PMID 22347399); TG(18:0/22:1(13Z)/22:4(7Z,10Z,13Z,16Z)) (PMID 22347399); TG(18:0/22:1(13Z)/22:5(4Z,7Z,10Z,13Z,16Z)) (PMID 22347399); TG(18:0/22:1(13Z)/18:3(9Z,12Z,15Z)) (PMID 22347399); TG(18:0/22:1(13Z)/18:4(6Z,9Z,12Z,15Z)) (PMID 22347399); TG(18:0/22:1(13Z)/20:4(8Z,11Z,14Z,17Z)) (PMID 22347399); TG(18:0/22:1(13Z)/20:5(5Z,8Z,11Z,14Z,17Z)) (PMID 22347399); TG(18:0/22:1(13Z)/22:5(7Z,10Z,13Z,16Z,19Z)) (PMID 22347399); TG(18:0/22:1(13Z)/22:6(4Z,7Z,10Z,13Z,16Z,19Z)) (PMID 22347399); TG(18:0/22:1(13Z)/O-18:0) (PMID 22347399); TG(18:0/24:1(15Z)/18:0) (PMID 22347399); TG(18:0/24:1(15Z)/20:0) (PMID 22347399); TG(18:0/24:1(15Z)/22:0) (PMID 22347399); TG(18:0/24:1(15Z)/24:0) (PMID 22347399); TG(18:0/24:1(15Z)/14:1(9Z)) (PMID 22347399); TG(18:0/24:1(15Z)/16:1(9Z)) (PMID 22347399); TG(18:0/24:1(15Z)/18:1(11Z)) (PMID 22347399); TG(18:0/24:1(15Z)/18:1(9Z)) (PMID 22347399); TG(18:0/24:1(15Z)/20:1(11Z)) (PMID 22347399); TG(18:0/24:1(15Z)/20:3(5Z,8Z,11Z)) (PMID 22347399); TG(18:0/24:1(15Z)/22:1(13Z)) (PMID 22347399); TG(18:0/24:1(15Z)/24:1(15Z)) (PMID 22347399); TG(18:0/24:1(15Z)/18:2(9Z,12Z)) (PMID 22347399); TG(18:0/24:1(15Z)/18:3(6Z,9Z,12Z)) (PMID 22347399); TG(18:0/24:1(15Z)/20:2n6) (PMID 22347399); TG(18:0/24:1(15Z)/20:3n6) (PMID 22347399); TG(18:0/24:1(15Z)/20:4(5Z,8Z,11Z,14Z)) (PMID 22347399); TG(18:0/24:1(15Z)/22:2(13Z,16Z)) (PMID 22347399); TG(18:0/24:1(15Z)/22:4(7Z,10Z,13Z,16Z)) (PMID 22347399); TG(18:0/24:1(15Z)/22:5(4Z,7Z,10Z,13Z,16Z)) (PMID 22347399); TG(18:0/24:1(15Z)/18:3(9Z,12Z,15Z)) (PMID 22347399); TG(18:0/24:1(15Z)/18:4(6Z,9Z,12Z,15Z)) (PMID 22347399); TG(18:0/24:1(15Z)/20:4(8Z,11Z,14Z,17Z)) (PMID 22347399); TG(18:0/24:1(15Z)/20:5(5Z,8Z,11Z,14Z,17Z)) (PMID 22347399); TG(18:0/24:1(15Z)/22:5(7Z,10Z,13Z,16Z,19Z)) (PMID 22347399); TG(18:0/24:1(15Z)/22:6(4Z,7Z,10Z,13Z,16Z,19Z)) (PMID 22347399); TG(18:0/24:1(15Z)/O-18:0) (PMID 22347399); TG(18:0/18:2(9Z,12Z)/18:0) (PMID 22347399); TG(18:0/18:2(9Z,12Z)/22:0) (PMID 22347399); TG(18:0/18:2(9Z,12Z)/24:0) (PMID 22347399); TG(18:0/18:2(9Z,12Z)/14:1(9Z)) (PMID 22347399); TG(18:0/18:2(9Z,12Z)/16:1(9Z)) (PMID 22347399); TG(18:0/18:2(9Z,12Z)/18:1(11Z)) (PMID 22347399); TG(18:0/18:2(9Z,12Z)/18:1(9Z)) (PMID 22347399); TG(18:0/18:2(9Z,12Z)/20:3(5Z,8Z,11Z)) (PMID 22347399); TG(18:0/18:2(9Z,12Z)/22:1(13Z)) (PMID 22347399); TG(18:0/18:2(9Z,12Z)/24:1(15Z)) (PMID 22347399); TG(18:0/18:2(9Z,12Z)/18:3(6Z,9Z,12Z)) (PMID 22347399); TG(18:0/18:2(9Z,12Z)/20:2n6) (PMID 22347399); TG(18:0/18:2(9Z,12Z)/20:3n6) (PMID 22347399); TG(18:0/18:2(9Z,12Z)/22:2(13Z,16Z)) (PMID 22347399); TG(18:0/18:2(9Z,12Z)/22:4(7Z,10Z,13Z,16Z)) (PMID 22347399); TG(18:0/18:2(9Z,12Z)/22:5(4Z,7Z,10Z,13Z,16Z)) (PMID 22347399); TG(18:0/18:2(9Z,12Z)/18:3(9Z,12Z,15Z)) (PMID 22347399); TG(18:0/18:2(9Z,12Z)/18:4(6Z,9Z,12Z,15Z)) (PMID 22347399); TG(18:0/18:2(9Z,12Z)/20:4(8Z,11Z,14Z,17Z)) (PMID 22347399); TG(18:0/18:2(9Z,12Z)/20:5(5Z,8Z,11Z,14Z,17Z)) (PMID 22347399); TG(18:0/18:2(9Z,12Z)/22:5(7Z,10Z,13Z,16Z,19Z)) (PMID 22347399); TG(18:0/18:2(9Z,12Z)/22:6(4Z,7Z,10Z,13Z,16Z,19Z)) (PMID 22347399); TG(18:0/18:2(9Z,12Z)/O-18:0) (PMID 22347399); TG(18:0/18:3(6Z,9Z,12Z)/18:0) (PMID 22347399); TG(18:0/18:3(6Z,9Z,12Z)/20:0) (PMID 22347399); TG(18:0/18:3(6Z,9Z,12Z)/22:0) (PMID 22347399); TG(18:0/18:3(6Z,9Z,12Z)/24:0) (PMID 22347399); TG(18:0/18:3(6Z,9Z,12Z)/14:1(9Z)) (PMID 22347399); TG(18:0/18:3(6Z,9Z,12Z)/16:1(9Z)) (PMID 22347399); TG(18:0/18:3(6Z,9Z,12Z)/18:1(11Z)) (PMID 22347399); TG(18:0/18:3(6Z,9Z,12Z)/18:1(9Z)) (PMID 22347399); TG(18:0/18:3(6Z,9Z,12Z)/20:1(11Z)) (PMID 22347399); TG(18:0/18:3(6Z,9Z,12Z)/20:3(5Z,8Z,11Z)) (PMID 22347399); TG(18:0/18:3(6Z,9Z,12Z)/22:1(13Z)) (PMID 22347399); TG(18:0/18:3(6Z,9Z,12Z)/24:1(15Z)) (PMID 22347399); TG(18:0/18:3(6Z,9Z,12Z)/18:2(9Z,12Z)) (PMID 22347399); TG(18:0/18:3(6Z,9Z,12Z)/18:3(6Z,9Z,12Z)) (PMID 22347399); TG(18:0/18:3(6Z,9Z,12Z)/20:2n6) (PMID 22347399); TG(18:0/18:3(6Z,9Z,12Z)/20:3n6) (PMID 22347399); TG(18:0/18:3(6Z,9Z,12Z)/20:4(5Z,8Z,11Z,14Z)) (PMID 22347399); TG(18:0/18:3(6Z,9Z,12Z)/22:2(13Z,16Z)) (PMID 22347399); TG(18:0/18:3(6Z,9Z,12Z)/22:4(7Z,10Z,13Z,16Z)) (PMID 22347399); TG(18:0/18:3(6Z,9Z,12Z)/22:5(4Z,7Z,10Z,13Z,16Z)) (PMID 22347399); TG(18:0/18:3(6Z,9Z,12Z)/18:3(9Z,12Z,15Z)) (PMID 22347399); TG(18:0/18:3(6Z,9Z,12Z)/18:4(6Z,9Z,12Z,15Z)) (PMID 22347399); TG(18:0/18:3(6Z,9Z,12Z)/20:4(8Z,11Z,14Z,17Z)) (PMID 22347399); TG(18:0/18:3(6Z,9Z,12Z)/20:5(5Z,8Z,11Z,14Z,17Z)) (PMID 22347399); TG(18:0/18:3(6Z,9Z,12Z)/22:5(7Z,10Z,13Z,16Z,19Z)) (PMID 22347399); TG(18:0/18:3(6Z,9Z,12Z)/22:6(4Z,7Z,10Z,13Z,16Z,19Z)) (PMID 22347399); TG(18:0/18:3(6Z,9Z,12Z)/O-18:0) (PMID 22347399); TG(18:0/20:2n6/18:0) (PMID 22347399); TG(18:0/20:2n6/20:0) (PMID 22347399); TG(18:0/20:2n6/22:0) (PMID 22347399); TG(18:0/20:2n6/24:0) (PMID 22347399); TG(18:0/20:2n6/14:1(9Z)) (PMID 22347399); TG(18:0/20:2n6/16:1(9Z)) (PMID 22347399); TG(18:0/20:2n6/18:1(11Z)) (PMID 22347399); TG(18:0/20:2n6/18:1(9Z)) (PMID 22347399); TG(18:0/20:2n6/20:1(11Z)) (PMID 22347399); TG(18:0/20:2n6/20:3(5Z,8Z,11Z)) (PMID 22347399); TG(18:0/20:2n6/22:1(13Z)) (PMID 22347399); TG(18:0/20:2n6/24:1(15Z)) (PMID 22347399); TG(18:0/20:2n6/18:2(9Z,12Z)) (PMID 22347399); TG(18:0/20:2n6/18:3(6Z,9Z,12Z)) (PMID 22347399); TG(18:0/20:2n6/20:2n6) (PMID 22347399); TG(18:0/20:2n6/20:3n6) (PMID 22347399); TG(18:0/20:2n6/20:4(5Z,8Z,11Z,14Z)) (PMID 22347399); TG(18:0/20:2n6/22:2(13Z,16Z)) (PMID 22347399); TG(18:0/20:2n6/22:4(7Z,10Z,13Z,16Z)) (PMID 22347399); TG(18:0/20:2n6/22:5(4Z,7Z,10Z,13Z,16Z)) (PMID 22347399); TG(18:0/20:2n6/18:3(9Z,12Z,15Z)) (PMID 22347399); TG(18:0/20:2n6/18:4(6Z,9Z,12Z,15Z)) (PMID 22347399); TG(18:0/20:2n6/20:4(8Z,11Z,14Z,17Z)) (PMID 22347399); TG(18:0/20:2n6/20:5(5Z,8Z,11Z,14Z,17Z)) (PMID 22347399); TG(18:0/20:2n6/22:5(7Z,10Z,13Z,16Z,19Z)) (PMID 22347399); TG(18:0/20:2n6/22:6(4Z,7Z,10Z,13Z,16Z,19Z)) (PMID 22347399); TG(18:0/20:2n6/O-18:0) (PMID 22347399); TG(18:0/20:3n6/18:0) (PMID 22347399); TG(18:0/20:3n6/20:0) (PMID 22347399); TG(18:0/20:3n6/22:0) (PMID 22347399); TG(18:0/20:3n6/24:0) (PMID 22347399); TG(18:0/20:3n6/14:1(9Z)) (PMID 22347399); TG(18:0/20:3n6/16:1(9Z)) (PMID 22347399); TG(18:0/20:3n6/18:1(11Z)) (PMID 22347399); TG(18:0/20:3n6/18:1(9Z)) (PMID 22347399); TG(18:0/20:3n6/20:1(11Z)) (PMID 22347399); TG(18:0/20:3n6/20:3(5Z,8Z,11Z)) (PMID 22347399); TG(18:0/20:3n6/22:1(13Z)) (PMID 22347399); TG(18:0/20:3n6/24:1(15Z)) (PMID 22347399); TG(18:0/20:3n6/18:2(9Z,12Z)) (PMID 22347399); TG(18:0/20:3n6/18:3(6Z,9Z,12Z)) (PMID 22347399); TG(18:0/20:3n6/20:2n6) (PMID 22347399); TG(18:0/20:3n6/20:3n6) (PMID 22347399); TG(18:0/20:3n6/20:4(5Z,8Z,11Z,14Z)) (PMID 22347399); TG(18:0/20:3n6/22:2(13Z,16Z)) (PMID 22347399); TG(18:0/20:3n6/22:4(7Z,10Z,13Z,16Z)) (PMID 22347399); TG(18:0/20:3n6/22:5(4Z,7Z,10Z,13Z,16Z)) (PMID 22347399); TG(18:0/20:3n6/18:3(9Z,12Z,15Z)) (PMID 22347399); TG(18:0/20:3n6/18:4(6Z,9Z,12Z,15Z)) (PMID 22347399); TG(18:0/20:3n6/20:4(8Z,11Z,14Z,17Z)) (PMID 22347399); TG(18:0/20:3n6/20:5(5Z,8Z,11Z,14Z,17Z)) (PMID 22347399); TG(18:0/20:3n6/22:5(7Z,10Z,13Z,16Z,19Z)) (PMID 22347399); TG(18:0/20:3n6/22:6(4Z,7Z,10Z,13Z,16Z,19Z)) (PMID 22347399); TG(18:0/20:3n6/O-18:0) (PMID 22347399); TG(18:0/20:4(5Z,8Z,11Z,14Z)/18:0) (PMID 22347399); TG(18:0/20:4(5Z,8Z,11Z,14Z)/20:0) (PMID 22347399); TG(18:0/20:4(5Z,8Z,11Z,14Z)/22:0) (PMID 22347399); TG(18:0/20:4(5Z,8Z,11Z,14Z)/24:0) (PMID 22347399); TG(18:0/20:4(5Z,8Z,11Z,14Z)/14:1(9Z)) (PMID 22347399); TG(18:0/20:4(5Z,8Z,11Z,14Z)/16:1(9Z)) (PMID 22347399); TG(18:0/20:4(5Z,8Z,11Z,14Z)/18:1(11Z)) (PMID 22347399); TG(18:0/20:4(5Z,8Z,11Z,14Z)/18:1(9Z)) (PMID 22347399); TG(18:0/20:4(5Z,8Z,11Z,14Z)/20:1(11Z)) (PMID 22347399); TG(18:0/20:4(5Z,8Z,11Z,14Z)/20:3(5Z,8Z,11Z)) (PMID 22347399); TG(18:0/20:4(5Z,8Z,11Z,14Z)/22:1(13Z)) (PMID 22347399); TG(18:0/20:4(5Z,8Z,11Z,14Z)/24:1(15Z)) (PMID 22347399); TG(18:0/20:4(5Z,8Z,11Z,14Z)/18:2(9Z,12Z)) (PMID 22347399); TG(18:0/20:4(5Z,8Z,11Z,14Z)/18:3(6Z,9Z,12Z)) (PMID 22347399); TG(18:0/20:4(5Z,8Z,11Z,14Z)/20:2n6) (PMID 22347399); TG(18:0/20:4(5Z,8Z,11Z,14Z)/20:3n6) (PMID 22347399); TG(18:0/20:4(5Z,8Z,11Z,14Z)/22:2(13Z,16Z)) (PMID 22347399); TG(18:0/20:4(5Z,8Z,11Z,14Z)/22:4(7Z,10Z,13Z,16Z)) (PMID 22347399); TG(18:0/20:4(5Z,8Z,11Z,14Z)/22:5(4Z,7Z,10Z,13Z,16Z)) (PMID 22347399); TG(18:0/20:4(5Z,8Z,11Z,14Z)/18:3(9Z,12Z,15Z)) (PMID 22347399); TG(18:0/20:4(5Z,8Z,11Z,14Z)/18:4(6Z,9Z,12Z,15Z)) (PMID 22347399); TG(18:0/20:4(5Z,8Z,11Z,14Z)/20:4(8Z,11Z,14Z,17Z)) (PMID 22347399); TG(18:0/20:4(5Z,8Z,11Z,14Z)/20:5(5Z,8Z,11Z,14Z,17Z)) (PMID 22347399); TG(18:0/20:4(5Z,8Z,11Z,14Z)/22:5(7Z,10Z,13Z,16Z,19Z)) (PMID 22347399); TG(18:0/20:4(5Z,8Z,11Z,14Z)/22:6(4Z,7Z,10Z,13Z,16Z,19Z)) (PMID 22347399); TG(18:0/20:4(5Z,8Z,11Z,14Z)/O-18:0) (PMID 22347399); TG(18:0/22:2(13Z,16Z)/18:0) (PMID 22347399); TG(18:0/22:2(13Z,16Z)/20:0) (PMID 22347399); TG(18:0/22:2(13Z,16Z)/22:0) (PMID 22347399); TG(18:0/22:2(13Z,16Z)/24:0) (PMID 22347399); TG(18:0/22:2(13Z,16Z)/14:1(9Z)) (PMID 22347399); TG(18:0/22:2(13Z,16Z)/16:1(9Z)) (PMID 22347399); TG(18:0/22:2(13Z,16Z)/18:1(11Z)) (PMID 22347399); TG(18:0/22:2(13Z,16Z)/18:1(9Z)) (PMID 22347399); TG(18:0/22:2(13Z,16Z)/20:1(11Z)) (PMID 22347399); TG(18:0/22:2(13Z,16Z)/20:3(5Z,8Z,11Z)) (PMID 22347399); TG(18:0/22:2(13Z,16Z)/22:1(13Z)) (PMID 22347399); TG(18:0/22:2(13Z,16Z)/24:1(15Z)) (PMID 22347399); TG(18:0/22:2(13Z,16Z)/18:2(9Z,12Z)) (PMID 22347399); TG(18:0/22:2(13Z,16Z)/18:3(6Z,9Z,12Z)) (PMID 22347399); TG(18:0/22:2(13Z,16Z)/20:2n6) (PMID 22347399); TG(18:0/22:2(13Z,16Z)/20:3n6) (PMID 22347399)